Pentose and glucuronate interconversions in Lactobacillus crispatus MV 3A US
Subsystem of AGORA2 Lactobacillus crispatus MV 3A US, a genome-scale metabolic model of Lactobacillus crispatus MV 3A US, version 2.01. It holds 11 reactions and 19 genes.
Reactions are grouped by the subsystem they have in other AGORA2 strains.

1. D-Arabinonate hydro-lyase (ABNTHL)
   D-Arabinonate <=> 2-Dehydro-3-deoxy-D-xylonate + H2O  (cytoplasm)
   Genes: WP_005725252.1 or WP_005722702.1

2. L-arabinitol:NADP oxidoreductase (ABTOXy), EC 1.1.1.21
   L-arabinitol + NADP+ <=> L-arabinose + H+ + NADPH  (cytoplasm)
   Genes: HMPREF0508_RS10330 or HMPREF0508_RS03460

3. L-arabinose isomerase (ARAI), EC 5.3.1.4
   L-arabinose <=> L-Ribulose  (cytoplasm)
   Genes: HMPREF0508_RS00490 or WP_005718227.1 or HMPREF0508_RS09210 or WP_005724525.1

4. 2-dehydro-3-deoxygluconokinase (DDGLK), EC 2.7.1.178, 2.7.1.45
   2-Dehydro-3-deoxy-D-gluconate + ATP => 2-Dehydro-3-deoxy-D-gluconate 6-phosphate + ADP + H+  (cytoplasm)
   Genes: HMPREF0508_RS02325

5. GDP-L-galactose phosphorylase (GDPGALP)
   phosphate + GDP-L-galactose <=> D-galactopyranose 1-phosphate + GDP + H+  (cytoplasm)
   Genes: E6A57_RS05310

6. D-Galactono-1,4-lactone hydroxyacylhydrolase (GLHAH)
   gamma-D-Galactonolactone + H2O <=> D-Galactonate + H+  (cytoplasm)
   Genes: pth

7. L-ribulose-5-phosphate 3-epimerase (RB5PE)
   L-Ribulose 5-phosphate <=> L-Xylulose 5-phosphate  (cytoplasm)
   Genes: 575597.3.820_38.peg

8. L-ribulose-phosphate 4-epimerase (RBP4E), EC 5.1.3.4
   L-Ribulose 5-phosphate <=> D-xylulose 5-phosphate(2-)  (cytoplasm)
   Genes: WP_005721610.1 or HMPREF0508_RS07415

9. Rhamnulose-1-phosphate aldolase (xylulose-1-phosphate) (RMPA2), EC 4.1.2.19
   L-Xylulose 1-phosphate => Dihydroxyacetone phosphate + glycolaldehyde  (cytoplasm)
   Genes: HMPREF0508_RS07115 or HMPREF0508_RS07405

10. UDP galactose:undecaprenyl-phosphate galactose phosphotransferase (UCPGPT)
   Undecaprenyl phosphate + UDP-D-galactose(2-) <=> alpha-D-Galactosyl-diphosphoundecaprenol + UMP  (cytoplasm)
   Genes: HMPREF0508_RS09015

11. xylose isomerase (XYLI1), EC 5.3.1.5
   aldehydo-D-xylose <=> D-xylulose  (cytoplasm)
   Genes: WP_005718758.1 or HMPREF0508_RS00520

Genes: WP_005725252.1, WP_005722702.1, HMPREF0508_RS10330, HMPREF0508_RS03460, HMPREF0508_RS00490, WP_005718227.1, HMPREF0508_RS09210, WP_005724525.1, HMPREF0508_RS02325, E6A57_RS05310, pth, 575597.3.820_38.peg, WP_005721610.1, HMPREF0508_RS07415, HMPREF0508_RS07115, HMPREF0508_RS07405, HMPREF0508_RS09015, WP_005718758.1, HMPREF0508_RS00520